Cardiolipin Biosynthesis CL(i-12:0/i-13:0/i-24:0/i-24:0) (SMP0051709, PW052617)

Organism: Homo sapiens
Category: Disease

Summary
Cardiolipin (CL) is an important component of the inner mitochondrial membrane where it constitutes about 20% of the total lipid composition. It is essential for the optimal function of numerous enzymes that are involved in mitochondrial energy metabolism. (Wikipedia) Cardiolipin biosynthesis occurs mainly in the mitochondria, but there also exists an alternative synthesis route for CDP-diacylglycerol that takes place in the endoplasmic reticulum. This second route may supplement this pathway. All membrane-localized enzymes are coloured dark green in the image. First, dihydroxyacetone phosphate (or glycerone phosphate) from glycolysis is used by the cytosolic enzyme glycerol-3-phosphate dehydrogenase [NAD(+)] to synthesize sn-glycerol 3-phosphate. Second, the mitochondrial outer membrane enzyme glycerol-3-phosphate acyltransferase esterifies an acyl-group to the sn-1 position of sn-glycerol 3-phosphate to form 1-acyl-sn-glycerol 3-phosphate (lysophosphatidic acid or LPA). Third, the enzyme 1-acyl-sn-glycerol-3-phosphate acyltransferase converts LPA into phosphatidic acid (PA or 1,2-diacyl-sn-glycerol 3-phosphate) by esterifying an acyl-group to the sn-2 position of the glycerol backbone. PA is then transferred to the inner mitochondrial membrane to continue cardiolipin synthesis. Fourth, magnesium-dependent phosphatidate cytidylyltransferase catalyzes the conversion of PA into CDP-diacylglycerol. Fifth, CDP-diacylglycerol--glycerol-3-phosphate 3-phosphatidyltransferase synthesizes phosphatidylglycerophosphate (PGP). Sixth, phosphatidylglycerophosphatase and protein-tyrosine phosphatase dephosphorylates PGP to form phosphatidylglycerol (PG). Last, cardiolipin synthase catalyzes the synthesis of cardiolipin by transferring a phosphatidyl group from a second CDP-diacylglycerol to PG. It requires a divalent metal cation cofactor. Newly synthesized cardiolipins undergo remodeling, a process carried out by the enzyme tafazzin. A mutated tafazzin gene disrupts this post-synthetic remodeling and causes Barth syndrome (BTHS), an X-linked human disease (PMID: 16973164). BTHS patients seem to lack acyl specificity and consequently, many potential cardiolipin species can exist (PMID: 16226238).

Reactions
1. NADH + Dihydroxyacetone phosphate + Hydrogen Ion => NAD + Glycerol 3-phosphate; catalyst: Glycerol-3-phosphate dehydrogenase [NAD(+)], cytoplasmic (GPD1)
2. Isododecanoyl-CoA + Glycerol 3-phosphate => Coenzyme A + LPA(i-12:0/0:0); catalyst: Glycerol-3-phosphate acyltransferase 1, mitochondrial (GPAM)
3. LPA(i-12:0/0:0) + Isotridecanoyl-CoA => PA(i-12:0/i-13:0) + Coenzyme A; catalyst: 1-acyl-sn-glycerol-3-phosphate acyltransferase epsilon (AGPAT5)
4. PA(i-12:0/i-13:0) + Cytidine triphosphate => Pyrophosphate + CDP-DG(i-12:0/i-13:0); catalyst: Phosphatidate cytidylyltransferase 2 (CDS2); EC 2.7.7.41
5. CDP-DG(i-12:0/i-13:0) + Glycerol 3-phosphate => Cytidine monophosphate + PGP(i-12:0/i-13:0); catalyst: CDP-diacylglycerol--glycerol-3-phosphate 3-phosphatidyltransferase, mitochondrial (PGS1); EC 2.7.8.5
6. Water + PGP(i-12:0/i-13:0) => PG(i-12:0/i-13:0) + Phosphate; catalyst: Phosphatidylglycerophosphatase and protein-tyrosine phosphatase 1 (PTPMT1)
7. PG(i-12:0/i-13:0) + CDP-DG(i-24:0/i-24:0) => Cytidine monophosphate + CL(i-12:0/i-13:0/i-24:0/i-24:0); catalyst: Cardiolipin synthase (CRLS1)

Linked pathways
Glycolysis via Dihydroxyacetone phosphate

Proteins
Phosphatidate cytidylyltransferase 2 (CDS2, O95674); Cardiolipin synthase (CRLS1, Q9UJA2); CDP-diacylglycerol--glycerol-3-phosphate 3-phosphatidyltransferase, mitochondrial (PGS1, Q32NB8); Glycerol-3-phosphate acyltransferase 1, mitochondrial (GPAM, Q9HCL2); Glycerol-3-phosphate dehydrogenase [NAD(+)], cytoplasmic (GPD1, P21695); Phosphatidylglycerophosphatase and protein-tyrosine phosphatase 1 (PTPMT1, Q8WUK0); 1-acyl-sn-glycerol-3-phosphate acyltransferase epsilon (AGPAT5, Q9NUQ2)

Metabolites
CDP-DG(i-12:0/i-13:0); CDP-DG(i-24:0/i-24:0); CL(i-12:0/i-13:0/i-24:0/i-24:0); Coenzyme A; Cytidine monophosphate; Cytidine triphosphate; Dihydroxyacetone phosphate; Glycerol 3-phosphate; Hydrogen Ion; Isododecanoyl-CoA; Isotridecanoyl-CoA; LPA(i-12:0/0:0); NAD; NADH; PA(i-12:0/i-13:0); PG(i-12:0/i-13:0); PGP(i-12:0/i-13:0); Phosphate; Pyrophosphate; Water

References
PMID 16678169, PMID 21173190, PMID 22409430, PMID 18238778, PMID 16460752, PMID 24549054, PMID 7772607, PMID 14702039, PMID 17974005